# Neuropathy target esterase (gene PNPLA6, UniProt Q8IY17, HMDBP10677, locus 19p13.2); also called Patatin-like phospholipase domain-containing protein 6 (part 5 of 10)

Organism: Homo sapiens

## Associated metabolites
PC(20:3(8Z,11Z,14Z)/18:2(9Z,11E)+=O(13)); PC(20:3(8Z,11Z,14Z)/18:3(10,12,15)-OH(9)); PC(20:3(8Z,11Z,14Z)/18:3(9,11,15)-OH(13)); PC(20:3(8Z,11Z,14Z)/20:3(5Z,11Z,14Z)-O(8,9)); PC(20:3(8Z,11Z,14Z)/20:3(5Z,8Z,11Z)-O(14R,15S)); PC(20:3(8Z,11Z,14Z)/20:3(5Z,8Z,14Z)-O(11S,12R)); PC(20:3(8Z,11Z,14Z)/20:3(6,8,11)-OH(5)); PC(20:3(8Z,11Z,14Z)/20:3(8Z,11Z,14Z)-2OH(5,6)); PC(20:3(8Z,11Z,14Z)/20:3(8Z,11Z,14Z)-O(5,6)); PC(20:3(8Z,11Z,14Z)/20:4(5E,8Z,12Z,14Z)-OH(11R)); PC(20:3(8Z,11Z,14Z)/20:4(5Z,7E,11Z,14Z)-OH(9)); PC(20:3(8Z,11Z,14Z)/20:4(5Z,8Z,10E,14Z)-OH(12S)); PC(20:3(8Z,11Z,14Z)/20:4(5Z,8Z,11Z,13E)+=O(15)); PC(20:3(8Z,11Z,14Z)/20:4(5Z,8Z,11Z,13E)-OH(15S)); PC(20:3(8Z,11Z,14Z)/20:4(5Z,8Z,11Z,14Z)-OH(16R)); PC(20:3(8Z,11Z,14Z)/20:4(5Z,8Z,11Z,14Z)-OH(17)); PC(20:3(8Z,11Z,14Z)/20:4(5Z,8Z,11Z,14Z)-OH(18R)); PC(20:3(8Z,11Z,14Z)/20:4(5Z,8Z,11Z,14Z)-OH(19S)); PC(20:3(8Z,11Z,14Z)/20:4(5Z,8Z,11Z,14Z)-OH(20)); PC(20:3(8Z,11Z,14Z)/20:4(6E,8Z,11Z,13E)-2OH(5S,15S)); PC(20:3(8Z,11Z,14Z)/20:4(6E,8Z,11Z,14Z)+=O(5)); PC(20:3(8Z,11Z,14Z)/20:4(6E,8Z,11Z,14Z)-OH(5S)); PC(20:3(8Z,11Z,14Z)/20:4(6Z,8E,10E,14Z)-2OH(5S,12R)); PC(20:3(8Z,11Z,14Z)/20:4(7E,9E,11Z,13E)-3OH(5S,6R,15S)); PC(20:3(8Z,11Z,14Z)/20:4(8Z,11Z,14Z,17Z)-2OH(5S,6R)); PC(20:3(8Z,11Z,14Z)/20:5(5Z,8Z,10E,14Z,17Z)-OH(12)); PC(20:3(8Z,11Z,14Z)/20:5(5Z,8Z,11Z,14Z,16E)-OH(18)); PC(20:3(8Z,11Z,14Z)/20:5(5Z,8Z,11Z,14Z,16E)-OH(18R)); PC(20:3(8Z,11Z,14Z)/20:5(6E,8Z,11Z,14Z,17Z)-OH(5)); PC(20:3(8Z,11Z,14Z)/20:5(7Z,9Z,11E,13E,17Z)-3OH(5,6,15)); PC(20:3(8Z,11Z,14Z)/22:5(4Z,7Z,10Z,13Z,19Z)-O(16,17)); PC(20:3(8Z,11Z,14Z)/22:6(4Z,7Z,10Z,12E,16Z,19Z)-OH(14)); PC(20:3(8Z,11Z,14Z)/22:6(4Z,7Z,10Z,13E,15E,19Z)-OH(17)); PC(20:3(8Z,11Z,14Z)/22:6(4Z,7Z,11E,13Z,15E,19Z)-2OH(10S,17)); PC(20:3(8Z,11Z,14Z)/22:6(4Z,8Z,10Z,13Z,16Z,19Z)-OH(7)); PC(20:3(8Z,11Z,14Z)/22:6(5Z,7Z,10Z,13Z,16Z,19Z)-OH(4)); PC(20:3(8Z,11Z,14Z)/22:6(5Z,8E,10Z,13Z,15E,19Z)-2OH(7S, 17S)); PC(20:3(8Z,11Z,14Z)/5-iso PGF2VI); PC(20:3(8Z,11Z,14Z)/6 keto-PGF1alpha); PC(20:3(8Z,11Z,14Z)/LTE4); PC(20:3(8Z,11Z,14Z)/PGD1); PC(20:3(8Z,11Z,14Z)/PGD2); PC(20:3(8Z,11Z,14Z)/PGE1); PC(20:3(8Z,11Z,14Z)/PGE2); PC(20:3(8Z,11Z,14Z)/PGF1alpha); PC(20:3(8Z,11Z,14Z)/PGF2alpha); PC(20:3(8Z,11Z,14Z)/PGJ2); PC(20:3(8Z,11Z,14Z)/TXB2); PC(20:4(5E,8Z,12Z,14Z)-OH(11R)/14:0); PC(20:4(5E,8Z,12Z,14Z)-OH(11R)/14:1(9Z)); PC(20:4(5E,8Z,12Z,14Z)-OH(11R)/15:0); PC(20:4(5E,8Z,12Z,14Z)-OH(11R)/16:0); PC(20:4(5E,8Z,12Z,14Z)-OH(11R)/16:1(9Z)); PC(20:4(5E,8Z,12Z,14Z)-OH(11R)/17:0); PC(20:4(5E,8Z,12Z,14Z)-OH(11R)/18:0); PC(20:4(5E,8Z,12Z,14Z)-OH(11R)/18:1(11Z)); PC(20:4(5E,8Z,12Z,14Z)-OH(11R)/18:1(9Z)); PC(20:4(5E,8Z,12Z,14Z)-OH(11R)/18:2(9Z,12Z)); PC(20:4(5E,8Z,12Z,14Z)-OH(11R)/18:3(6Z,9Z,12Z)); PC(20:4(5E,8Z,12Z,14Z)-OH(11R)/18:3(9Z,12Z,15Z)); PC(20:4(5E,8Z,12Z,14Z)-OH(11R)/18:4(6Z,9Z,12Z,15Z)); PC(20:4(5E,8Z,12Z,14Z)-OH(11R)/20:0); PC(20:4(5E,8Z,12Z,14Z)-OH(11R)/20:1(11Z)); PC(20:4(5E,8Z,12Z,14Z)-OH(11R)/20:2(11Z,14Z)); PC(20:4(5E,8Z,12Z,14Z)-OH(11R)/20:3(5Z,8Z,11Z)); PC(20:4(5E,8Z,12Z,14Z)-OH(11R)/20:3(8Z,11Z,14Z)); PC(20:4(5E,8Z,12Z,14Z)-OH(11R)/20:4(5Z,8Z,11Z,14Z)); PC(20:4(5E,8Z,12Z,14Z)-OH(11R)/20:4(8Z,11Z,14Z,17Z)); PC(20:4(5E,8Z,12Z,14Z)-OH(11R)/20:5(5Z,8Z,11Z,14Z,17Z)); PC(20:4(5E,8Z,12Z,14Z)-OH(11R)/22:0); PC(20:4(5E,8Z,12Z,14Z)-OH(11R)/22:1(13Z)); PC(20:4(5E,8Z,12Z,14Z)-OH(11R)/22:2(13Z,16Z)); PC(20:4(5E,8Z,12Z,14Z)-OH(11R)/22:3(10Z,13Z,16Z)); PC(20:4(5E,8Z,12Z,14Z)-OH(11R)/22:4(7Z,10Z,13Z,16Z)); PC(20:4(5E,8Z,12Z,14Z)-OH(11R)/22:5(4Z,7Z,10Z,13Z,16Z)); PC(20:4(5E,8Z,12Z,14Z)-OH(11R)/22:5(7Z,10Z,13Z,16Z,19Z)); PC(20:4(5E,8Z,12Z,14Z)-OH(11R)/22:6(4Z,7Z,10Z,13Z,16Z,19Z)); PC(20:4(5E,8Z,12Z,14Z)-OH(11R)/24:0); PC(20:4(5E,8Z,12Z,14Z)-OH(11R)/24:1(15Z)); PC(20:4(5E,8Z,12Z,14Z)-OH(11R)/2:0); PC(20:4(5E,8Z,12Z,14Z)-OH(11R)/DiMe(11,3)); PC(20:4(5E,8Z,12Z,14Z)-OH(11R)/DiMe(11,5)); PC(20:4(5E,8Z,12Z,14Z)-OH(11R)/DiMe(13,5)); PC(20:4(5E,8Z,12Z,14Z)-OH(11R)/DiMe(9,3)); PC(20:4(5E,8Z,12Z,14Z)-OH(11R)/DiMe(9,5)); PC(20:4(5E,8Z,12Z,14Z)-OH(11R)/P-16:0); PC(20:4(5E,8Z,12Z,14Z)-OH(11R)/P-18:0); PC(20:4(5E,8Z,12Z,14Z)-OH(11R)/P-18:1(11Z)); PC(20:4(5E,8Z,12Z,14Z)-OH(11R)/P-18:1(9Z)); PC(20:4(5Z,7E,11Z,14Z)-OH(9)/14:0); PC(20:4(5Z,7E,11Z,14Z)-OH(9)/14:1(9Z)); PC(20:4(5Z,7E,11Z,14Z)-OH(9)/15:0); PC(20:4(5Z,7E,11Z,14Z)-OH(9)/16:0); PC(20:4(5Z,7E,11Z,14Z)-OH(9)/16:1(9Z)); PC(20:4(5Z,7E,11Z,14Z)-OH(9)/17:0); PC(20:4(5Z,7E,11Z,14Z)-OH(9)/18:0); PC(20:4(5Z,7E,11Z,14Z)-OH(9)/18:1(11Z)); PC(20:4(5Z,7E,11Z,14Z)-OH(9)/18:1(9Z)); PC(20:4(5Z,7E,11Z,14Z)-OH(9)/18:2(9Z,12Z)); PC(20:4(5Z,7E,11Z,14Z)-OH(9)/18:3(6Z,9Z,12Z)); PC(20:4(5Z,7E,11Z,14Z)-OH(9)/18:3(9Z,12Z,15Z)); PC(20:4(5Z,7E,11Z,14Z)-OH(9)/18:4(6Z,9Z,12Z,15Z)); PC(20:4(5Z,7E,11Z,14Z)-OH(9)/20:0); PC(20:4(5Z,7E,11Z,14Z)-OH(9)/20:1(11Z)); PC(20:4(5Z,7E,11Z,14Z)-OH(9)/20:2(11Z,14Z)); PC(20:4(5Z,7E,11Z,14Z)-OH(9)/20:3(5Z,8Z,11Z)); PC(20:4(5Z,7E,11Z,14Z)-OH(9)/20:3(8Z,11Z,14Z)); PC(20:4(5Z,7E,11Z,14Z)-OH(9)/20:4(5Z,8Z,11Z,14Z)); PC(20:4(5Z,7E,11Z,14Z)-OH(9)/20:4(8Z,11Z,14Z,17Z)); PC(20:4(5Z,7E,11Z,14Z)-OH(9)/20:5(5Z,8Z,11Z,14Z,17Z)); PC(20:4(5Z,7E,11Z,14Z)-OH(9)/22:0); PC(20:4(5Z,7E,11Z,14Z)-OH(9)/22:1(13Z)); PC(20:4(5Z,7E,11Z,14Z)-OH(9)/22:2(13Z,16Z)); PC(20:4(5Z,7E,11Z,14Z)-OH(9)/22:3(10Z,13Z,16Z)); PC(20:4(5Z,7E,11Z,14Z)-OH(9)/22:4(7Z,10Z,13Z,16Z)); PC(20:4(5Z,7E,11Z,14Z)-OH(9)/22:5(4Z,7Z,10Z,13Z,16Z)); PC(20:4(5Z,7E,11Z,14Z)-OH(9)/22:5(7Z,10Z,13Z,16Z,19Z)); PC(20:4(5Z,7E,11Z,14Z)-OH(9)/22:6(4Z,7Z,10Z,13Z,16Z,19Z)); PC(20:4(5Z,7E,11Z,14Z)-OH(9)/24:0); PC(20:4(5Z,7E,11Z,14Z)-OH(9)/24:1(15Z)); PC(20:4(5Z,7E,11Z,14Z)-OH(9)/2:0); PC(20:4(5Z,7E,11Z,14Z)-OH(9)/DiMe(11,3)); PC(20:4(5Z,7E,11Z,14Z)-OH(9)/DiMe(11,5)); PC(20:4(5Z,7E,11Z,14Z)-OH(9)/DiMe(13,5)); PC(20:4(5Z,7E,11Z,14Z)-OH(9)/DiMe(9,3)); PC(20:4(5Z,7E,11Z,14Z)-OH(9)/DiMe(9,5)); PC(20:4(5Z,7E,11Z,14Z)-OH(9)/P-16:0); PC(20:4(5Z,7E,11Z,14Z)-OH(9)/P-18:0); PC(20:4(5Z,7E,11Z,14Z)-OH(9)/P-18:1(11Z)); PC(20:4(5Z,7E,11Z,14Z)-OH(9)/P-18:1(9Z)); PC(20:4(5Z,8Z,10E,14Z)-OH(12S)/14:0); PC(20:4(5Z,8Z,10E,14Z)-OH(12S)/14:1(9Z)); PC(20:4(5Z,8Z,10E,14Z)-OH(12S)/15:0); PC(20:4(5Z,8Z,10E,14Z)-OH(12S)/16:0); PC(20:4(5Z,8Z,10E,14Z)-OH(12S)/16:1(9Z)); PC(20:4(5Z,8Z,10E,14Z)-OH(12S)/17:0); PC(20:4(5Z,8Z,10E,14Z)-OH(12S)/18:0); PC(20:4(5Z,8Z,10E,14Z)-OH(12S)/18:1(11Z)); PC(20:4(5Z,8Z,10E,14Z)-OH(12S)/18:1(9Z)); PC(20:4(5Z,8Z,10E,14Z)-OH(12S)/18:2(9Z,12Z)); PC(20:4(5Z,8Z,10E,14Z)-OH(12S)/18:3(6Z,9Z,12Z)); PC(20:4(5Z,8Z,10E,14Z)-OH(12S)/18:3(9Z,12Z,15Z)); PC(20:4(5Z,8Z,10E,14Z)-OH(12S)/18:4(6Z,9Z,12Z,15Z)); PC(20:4(5Z,8Z,10E,14Z)-OH(12S)/20:0); PC(20:4(5Z,8Z,10E,14Z)-OH(12S)/20:1(11Z)); PC(20:4(5Z,8Z,10E,14Z)-OH(12S)/20:2(11Z,14Z)); PC(20:4(5Z,8Z,10E,14Z)-OH(12S)/20:3(5Z,8Z,11Z)); PC(20:4(5Z,8Z,10E,14Z)-OH(12S)/20:3(8Z,11Z,14Z)); PC(20:4(5Z,8Z,10E,14Z)-OH(12S)/20:4(5Z,8Z,11Z,14Z)); PC(20:4(5Z,8Z,10E,14Z)-OH(12S)/20:4(8Z,11Z,14Z,17Z)); PC(20:4(5Z,8Z,10E,14Z)-OH(12S)/20:5(5Z,8Z,11Z,14Z,17Z)); PC(20:4(5Z,8Z,10E,14Z)-OH(12S)/22:0); PC(20:4(5Z,8Z,10E,14Z)-OH(12S)/22:1(13Z)); PC(20:4(5Z,8Z,10E,14Z)-OH(12S)/22:2(13Z,16Z)); PC(20:4(5Z,8Z,10E,14Z)-OH(12S)/22:3(10Z,13Z,16Z)); PC(20:4(5Z,8Z,10E,14Z)-OH(12S)/22:4(7Z,10Z,13Z,16Z)); PC(20:4(5Z,8Z,10E,14Z)-OH(12S)/22:5(4Z,7Z,10Z,13Z,16Z)); PC(20:4(5Z,8Z,10E,14Z)-OH(12S)/22:5(7Z,10Z,13Z,16Z,19Z)); PC(20:4(5Z,8Z,10E,14Z)-OH(12S)/22:6(4Z,7Z,10Z,13Z,16Z,19Z)); PC(20:4(5Z,8Z,10E,14Z)-OH(12S)/24:0); PC(20:4(5Z,8Z,10E,14Z)-OH(12S)/24:1(15Z)); PC(20:4(5Z,8Z,10E,14Z)-OH(12S)/2:0); PC(20:4(5Z,8Z,10E,14Z)-OH(12S)/DiMe(11,3)); PC(20:4(5Z,8Z,10E,14Z)-OH(12S)/DiMe(11,5)); PC(20:4(5Z,8Z,10E,14Z)-OH(12S)/DiMe(13,5)); PC(20:4(5Z,8Z,10E,14Z)-OH(12S)/DiMe(9,3)); PC(20:4(5Z,8Z,10E,14Z)-OH(12S)/DiMe(9,5)); PC(20:4(5Z,8Z,10E,14Z)-OH(12S)/P-16:0); PC(20:4(5Z,8Z,10E,14Z)-OH(12S)/P-18:0); PC(20:4(5Z,8Z,10E,14Z)-OH(12S)/P-18:1(11Z)); PC(20:4(5Z,8Z,10E,14Z)-OH(12S)/P-18:1(9Z)); PC(20:4(5Z,8Z,11Z,13E)+=O(15)/14:0); PC(20:4(5Z,8Z,11Z,13E)+=O(15)/14:1(9Z)); PC(20:4(5Z,8Z,11Z,13E)+=O(15)/15:0); PC(20:4(5Z,8Z,11Z,13E)+=O(15)/16:0); PC(20:4(5Z,8Z,11Z,13E)+=O(15)/16:1(9Z)); PC(20:4(5Z,8Z,11Z,13E)+=O(15)/17:0); PC(20:4(5Z,8Z,11Z,13E)+=O(15)/18:0); PC(20:4(5Z,8Z,11Z,13E)+=O(15)/18:1(11Z)); PC(20:4(5Z,8Z,11Z,13E)+=O(15)/18:1(9Z)); PC(20:4(5Z,8Z,11Z,13E)+=O(15)/18:2(9Z,12Z)); PC(20:4(5Z,8Z,11Z,13E)+=O(15)/18:3(6Z,9Z,12Z)); PC(20:4(5Z,8Z,11Z,13E)+=O(15)/18:3(9Z,12Z,15Z)); PC(20:4(5Z,8Z,11Z,13E)+=O(15)/18:4(6Z,9Z,12Z,15Z)); PC(20:4(5Z,8Z,11Z,13E)+=O(15)/20:0); PC(20:4(5Z,8Z,11Z,13E)+=O(15)/20:1(11Z)); PC(20:4(5Z,8Z,11Z,13E)+=O(15)/20:2(11Z,14Z)); PC(20:4(5Z,8Z,11Z,13E)+=O(15)/20:3(5Z,8Z,11Z)); PC(20:4(5Z,8Z,11Z,13E)+=O(15)/20:3(8Z,11Z,14Z)); PC(20:4(5Z,8Z,11Z,13E)+=O(15)/20:4(5Z,8Z,11Z,14Z)); PC(20:4(5Z,8Z,11Z,13E)+=O(15)/20:4(8Z,11Z,14Z,17Z)); PC(20:4(5Z,8Z,11Z,13E)+=O(15)/20:5(5Z,8Z,11Z,14Z,17Z)); PC(20:4(5Z,8Z,11Z,13E)+=O(15)/22:0); PC(20:4(5Z,8Z,11Z,13E)+=O(15)/22:1(13Z)); PC(20:4(5Z,8Z,11Z,13E)+=O(15)/22:2(13Z,16Z)); PC(20:4(5Z,8Z,11Z,13E)+=O(15)/22:4(7Z,10Z,13Z,16Z)); PC(20:4(5Z,8Z,11Z,13E)+=O(15)/22:5(4Z,7Z,10Z,13Z,16Z)); PC(20:4(5Z,8Z,11Z,13E)+=O(15)/22:5(7Z,10Z,13Z,16Z,19Z)); PC(20:4(5Z,8Z,11Z,13E)+=O(15)/22:6(4Z,7Z,10Z,13Z,16Z,19Z)); PC(20:4(5Z,8Z,11Z,13E)+=O(15)/24:0); PC(20:4(5Z,8Z,11Z,13E)+=O(15)/24:1(15Z)); PC(20:4(5Z,8Z,11Z,13E)+=O(15)/2:0); PC(20:4(5Z,8Z,11Z,13E)+=O(15)/DiMe(11,3)); PC(20:4(5Z,8Z,11Z,13E)+=O(15)/DiMe(11,5)); PC(20:4(5Z,8Z,11Z,13E)+=O(15)/DiMe(13,5)); PC(20:4(5Z,8Z,11Z,13E)+=O(15)/DiMe(9,3)); PC(20:4(5Z,8Z,11Z,13E)+=O(15)/DiMe(9,5)); PC(20:4(5Z,8Z,11Z,13E)+=O(15)/P-16:0); PC(20:4(5Z,8Z,11Z,13E)+=O(15)/P-18:0); PC(20:4(5Z,8Z,11Z,13E)+=O(15)/P-18:1(11Z)); PC(20:4(5Z,8Z,11Z,13E)+=O(15)/P-18:1(9Z)); PC(20:4(5Z,8Z,11Z,13E)-OH(15S)/14:0); PC(20:4(5Z,8Z,11Z,13E)-OH(15S)/14:1(9Z)); PC(20:4(5Z,8Z,11Z,13E)-OH(15S)/15:0); PC(20:4(5Z,8Z,11Z,13E)-OH(15S)/16:0); PC(20:4(5Z,8Z,11Z,13E)-OH(15S)/16:1(9Z)); PC(20:4(5Z,8Z,11Z,13E)-OH(15S)/17:0); PC(20:4(5Z,8Z,11Z,13E)-OH(15S)/18:0); PC(20:4(5Z,8Z,11Z,13E)-OH(15S)/18:1(11Z)); PC(20:4(5Z,8Z,11Z,13E)-OH(15S)/18:1(9Z)); PC(20:4(5Z,8Z,11Z,13E)-OH(15S)/18:2(9Z,12Z)); PC(20:4(5Z,8Z,11Z,13E)-OH(15S)/18:3(6Z,9Z,12Z)); PC(20:4(5Z,8Z,11Z,13E)-OH(15S)/18:3(9Z,12Z,15Z)); PC(20:4(5Z,8Z,11Z,13E)-OH(15S)/18:4(6Z,9Z,12Z,15Z)); PC(20:4(5Z,8Z,11Z,13E)-OH(15S)/20:0); PC(20:4(5Z,8Z,11Z,13E)-OH(15S)/20:1(11Z)); PC(20:4(5Z,8Z,11Z,13E)-OH(15S)/20:2(11Z,14Z)); PC(20:4(5Z,8Z,11Z,13E)-OH(15S)/20:3(5Z,8Z,11Z)); PC(20:4(5Z,8Z,11Z,13E)-OH(15S)/20:3(8Z,11Z,14Z)); PC(20:4(5Z,8Z,11Z,13E)-OH(15S)/20:4(5Z,8Z,11Z,14Z)); PC(20:4(5Z,8Z,11Z,13E)-OH(15S)/20:4(8Z,11Z,14Z,17Z)); PC(20:4(5Z,8Z,11Z,13E)-OH(15S)/20:5(5Z,8Z,11Z,14Z,17Z)); PC(20:4(5Z,8Z,11Z,13E)-OH(15S)/22:0); PC(20:4(5Z,8Z,11Z,13E)-OH(15S)/22:1(13Z)); PC(20:4(5Z,8Z,11Z,13E)-OH(15S)/22:2(13Z,16Z)); PC(20:4(5Z,8Z,11Z,13E)-OH(15S)/22:3(10Z,13Z,16Z)); PC(20:4(5Z,8Z,11Z,13E)-OH(15S)/22:4(7Z,10Z,13Z,16Z)); PC(20:4(5Z,8Z,11Z,13E)-OH(15S)/22:5(4Z,7Z,10Z,13Z,16Z)); PC(20:4(5Z,8Z,11Z,13E)-OH(15S)/22:5(7Z,10Z,13Z,16Z,19Z)); PC(20:4(5Z,8Z,11Z,13E)-OH(15S)/22:6(4Z,7Z,10Z,13Z,16Z,19Z)); PC(20:4(5Z,8Z,11Z,13E)-OH(15S)/24:0); PC(20:4(5Z,8Z,11Z,13E)-OH(15S)/24:1(15Z)); PC(20:4(5Z,8Z,11Z,13E)-OH(15S)/2:0); PC(20:4(5Z,8Z,11Z,13E)-OH(15S)/DiMe(11,3)); PC(20:4(5Z,8Z,11Z,13E)-OH(15S)/DiMe(11,5)); PC(20:4(5Z,8Z,11Z,13E)-OH(15S)/DiMe(13,5)); PC(20:4(5Z,8Z,11Z,13E)-OH(15S)/DiMe(9,3)); PC(20:4(5Z,8Z,11Z,13E)-OH(15S)/DiMe(9,5)); PC(20:4(5Z,8Z,11Z,13E)-OH(15S)/P-16:0); PC(20:4(5Z,8Z,11Z,13E)-OH(15S)/P-18:0); PC(20:4(5Z,8Z,11Z,13E)-OH(15S)/P-18:1(11Z)); PC(20:4(5Z,8Z,11Z,13E)-OH(15S)/P-18:1(9Z)); PC(20:4(5Z,8Z,11Z,14Z)-OH(16R)/14:0); PC(20:4(5Z,8Z,11Z,14Z)-OH(16R)/14:1(9Z)); PC(20:4(5Z,8Z,11Z,14Z)-OH(16R)/15:0); PC(20:4(5Z,8Z,11Z,14Z)-OH(16R)/16:0); PC(20:4(5Z,8Z,11Z,14Z)-OH(16R)/16:1(9Z)); PC(20:4(5Z,8Z,11Z,14Z)-OH(16R)/17:0); PC(20:4(5Z,8Z,11Z,14Z)-OH(16R)/18:0); PC(20:4(5Z,8Z,11Z,14Z)-OH(16R)/18:1(11Z)); PC(20:4(5Z,8Z,11Z,14Z)-OH(16R)/18:1(9Z)); PC(20:4(5Z,8Z,11Z,14Z)-OH(16R)/18:2(9Z,12Z)); PC(20:4(5Z,8Z,11Z,14Z)-OH(16R)/18:3(6Z,9Z,12Z)); PC(20:4(5Z,8Z,11Z,14Z)-OH(16R)/18:3(9Z,12Z,15Z)); PC(20:4(5Z,8Z,11Z,14Z)-OH(16R)/18:4(6Z,9Z,12Z,15Z)); PC(20:4(5Z,8Z,11Z,14Z)-OH(16R)/20:0); PC(20:4(5Z,8Z,11Z,14Z)-OH(16R)/20:1(11Z)); PC(20:4(5Z,8Z,11Z,14Z)-OH(16R)/20:2(11Z,14Z)); PC(20:4(5Z,8Z,11Z,14Z)-OH(16R)/20:3(5Z,8Z,11Z)); PC(20:4(5Z,8Z,11Z,14Z)-OH(16R)/20:3(8Z,11Z,14Z)); PC(20:4(5Z,8Z,11Z,14Z)-OH(16R)/20:4(5Z,8Z,11Z,14Z)); PC(20:4(5Z,8Z,11Z,14Z)-OH(16R)/20:4(8Z,11Z,14Z,17Z)); PC(20:4(5Z,8Z,11Z,14Z)-OH(16R)/20:5(5Z,8Z,11Z,14Z,17Z)); PC(20:4(5Z,8Z,11Z,14Z)-OH(16R)/22:0); PC(20:4(5Z,8Z,11Z,14Z)-OH(16R)/22:1(13Z)); PC(20:4(5Z,8Z,11Z,14Z)-OH(16R)/22:2(13Z,16Z)); PC(20:4(5Z,8Z,11Z,14Z)-OH(16R)/22:3(10Z,13Z,16Z)); PC(20:4(5Z,8Z,11Z,14Z)-OH(16R)/22:4(7Z,10Z,13Z,16Z)); PC(20:4(5Z,8Z,11Z,14Z)-OH(16R)/22:5(4Z,7Z,10Z,13Z,16Z)); PC(20:4(5Z,8Z,11Z,14Z)-OH(16R)/22:5(7Z,10Z,13Z,16Z,19Z)); PC(20:4(5Z,8Z,11Z,14Z)-OH(16R)/22:6(4Z,7Z,10Z,13Z,16Z,19Z)); PC(20:4(5Z,8Z,11Z,14Z)-OH(16R)/24:0); PC(20:4(5Z,8Z,11Z,14Z)-OH(16R)/24:1(15Z)); PC(20:4(5Z,8Z,11Z,14Z)-OH(16R)/2:0); PC(20:4(5Z,8Z,11Z,14Z)-OH(16R)/DiMe(11,3)); PC(20:4(5Z,8Z,11Z,14Z)-OH(16R)/DiMe(11,5)); PC(20:4(5Z,8Z,11Z,14Z)-OH(16R)/DiMe(13,5)); PC(20:4(5Z,8Z,11Z,14Z)-OH(16R)/DiMe(9,3)); PC(20:4(5Z,8Z,11Z,14Z)-OH(16R)/DiMe(9,5)); PC(20:4(5Z,8Z,11Z,14Z)-OH(16R)/P-16:0); PC(20:4(5Z,8Z,11Z,14Z)-OH(16R)/P-18:0); PC(20:4(5Z,8Z,11Z,14Z)-OH(16R)/P-18:1(11Z)); PC(20:4(5Z,8Z,11Z,14Z)-OH(16R)/P-18:1(9Z)); PC(20:4(5Z,8Z,11Z,14Z)-OH(17)/14:0); PC(20:4(5Z,8Z,11Z,14Z)-OH(17)/14:1(9Z)); PC(20:4(5Z,8Z,11Z,14Z)-OH(17)/15:0); PC(20:4(5Z,8Z,11Z,14Z)-OH(17)/16:0); PC(20:4(5Z,8Z,11Z,14Z)-OH(17)/16:1(9Z)); PC(20:4(5Z,8Z,11Z,14Z)-OH(17)/17:0); PC(20:4(5Z,8Z,11Z,14Z)-OH(17)/18:0); PC(20:4(5Z,8Z,11Z,14Z)-OH(17)/18:1(11Z)); PC(20:4(5Z,8Z,11Z,14Z)-OH(17)/18:1(9Z)); PC(20:4(5Z,8Z,11Z,14Z)-OH(17)/18:2(9Z,12Z)); PC(20:4(5Z,8Z,11Z,14Z)-OH(17)/18:3(6Z,9Z,12Z)); PC(20:4(5Z,8Z,11Z,14Z)-OH(17)/18:3(9Z,12Z,15Z)); PC(20:4(5Z,8Z,11Z,14Z)-OH(17)/18:4(6Z,9Z,12Z,15Z)); PC(20:4(5Z,8Z,11Z,14Z)-OH(17)/20:0); PC(20:4(5Z,8Z,11Z,14Z)-OH(17)/20:1(11Z)); PC(20:4(5Z,8Z,11Z,14Z)-OH(17)/20:2(11Z,14Z)); PC(20:4(5Z,8Z,11Z,14Z)-OH(17)/20:3(5Z,8Z,11Z)); PC(20:4(5Z,8Z,11Z,14Z)-OH(17)/20:3(8Z,11Z,14Z)); PC(20:4(5Z,8Z,11Z,14Z)-OH(17)/20:4(5Z,8Z,11Z,14Z)); PC(20:4(5Z,8Z,11Z,14Z)-OH(17)/20:4(8Z,11Z,14Z,17Z)); PC(20:4(5Z,8Z,11Z,14Z)-OH(17)/20:5(5Z,8Z,11Z,14Z,17Z)); PC(20:4(5Z,8Z,11Z,14Z)-OH(17)/22:0); PC(20:4(5Z,8Z,11Z,14Z)-OH(17)/22:1(13Z)); PC(20:4(5Z,8Z,11Z,14Z)-OH(17)/22:2(13Z,16Z)); PC(20:4(5Z,8Z,11Z,14Z)-OH(17)/22:3(10Z,13Z,16Z)); PC(20:4(5Z,8Z,11Z,14Z)-OH(17)/22:4(7Z,10Z,13Z,16Z)); PC(20:4(5Z,8Z,11Z,14Z)-OH(17)/22:5(4Z,7Z,10Z,13Z,16Z)); PC(20:4(5Z,8Z,11Z,14Z)-OH(17)/22:5(7Z,10Z,13Z,16Z,19Z)); PC(20:4(5Z,8Z,11Z,14Z)-OH(17)/22:6(4Z,7Z,10Z,13Z,16Z,19Z)); PC(20:4(5Z,8Z,11Z,14Z)-OH(17)/24:0); PC(20:4(5Z,8Z,11Z,14Z)-OH(17)/24:1(15Z)); PC(20:4(5Z,8Z,11Z,14Z)-OH(17)/2:0); PC(20:4(5Z,8Z,11Z,14Z)-OH(17)/DiMe(11,3)); PC(20:4(5Z,8Z,11Z,14Z)-OH(17)/DiMe(11,5)); PC(20:4(5Z,8Z,11Z,14Z)-OH(17)/DiMe(13,5)); PC(20:4(5Z,8Z,11Z,14Z)-OH(17)/DiMe(9,3)); PC(20:4(5Z,8Z,11Z,14Z)-OH(17)/DiMe(9,5)); PC(20:4(5Z,8Z,11Z,14Z)-OH(17)/P-16:0); PC(20:4(5Z,8Z,11Z,14Z)-OH(17)/P-18:0); PC(20:4(5Z,8Z,11Z,14Z)-OH(17)/P-18:1(11Z)); PC(20:4(5Z,8Z,11Z,14Z)-OH(17)/P-18:1(9Z)); PC(20:4(5Z,8Z,11Z,14Z)-OH(18R)/14:0); PC(20:4(5Z,8Z,11Z,14Z)-OH(18R)/14:1(9Z)); PC(20:4(5Z,8Z,11Z,14Z)-OH(18R)/15:0); PC(20:4(5Z,8Z,11Z,14Z)-OH(18R)/16:0); PC(20:4(5Z,8Z,11Z,14Z)-OH(18R)/16:1(9Z)); PC(20:4(5Z,8Z,11Z,14Z)-OH(18R)/17:0); PC(20:4(5Z,8Z,11Z,14Z)-OH(18R)/18:0); PC(20:4(5Z,8Z,11Z,14Z)-OH(18R)/18:1(11Z)); PC(20:4(5Z,8Z,11Z,14Z)-OH(18R)/18:1(9Z)); PC(20:4(5Z,8Z,11Z,14Z)-OH(18R)/18:2(9Z,12Z)); PC(20:4(5Z,8Z,11Z,14Z)-OH(18R)/18:3(6Z,9Z,12Z)); PC(20:4(5Z,8Z,11Z,14Z)-OH(18R)/18:3(9Z,12Z,15Z)); PC(20:4(5Z,8Z,11Z,14Z)-OH(18R)/18:4(6Z,9Z,12Z,15Z)); PC(20:4(5Z,8Z,11Z,14Z)-OH(18R)/20:0); PC(20:4(5Z,8Z,11Z,14Z)-OH(18R)/20:1(11Z)); PC(20:4(5Z,8Z,11Z,14Z)-OH(18R)/20:2(11Z,14Z)); PC(20:4(5Z,8Z,11Z,14Z)-OH(18R)/20:3(5Z,8Z,11Z)); PC(20:4(5Z,8Z,11Z,14Z)-OH(18R)/20:3(8Z,11Z,14Z)); PC(20:4(5Z,8Z,11Z,14Z)-OH(18R)/20:4(5Z,8Z,11Z,14Z)); PC(20:4(5Z,8Z,11Z,14Z)-OH(18R)/20:4(8Z,11Z,14Z,17Z)); PC(20:4(5Z,8Z,11Z,14Z)-OH(18R)/20:5(5Z,8Z,11Z,14Z,17Z)); PC(20:4(5Z,8Z,11Z,14Z)-OH(18R)/22:0); PC(20:4(5Z,8Z,11Z,14Z)-OH(18R)/22:1(13Z)); PC(20:4(5Z,8Z,11Z,14Z)-OH(18R)/22:2(13Z,16Z)); PC(20:4(5Z,8Z,11Z,14Z)-OH(18R)/22:3(10Z,13Z,16Z)); PC(20:4(5Z,8Z,11Z,14Z)-OH(18R)/22:4(7Z,10Z,13Z,16Z)); PC(20:4(5Z,8Z,11Z,14Z)-OH(18R)/22:5(4Z,7Z,10Z,13Z,16Z)); PC(20:4(5Z,8Z,11Z,14Z)-OH(18R)/22:5(7Z,10Z,13Z,16Z,19Z)); PC(20:4(5Z,8Z,11Z,14Z)-OH(18R)/22:6(4Z,7Z,10Z,13Z,16Z,19Z)); PC(20:4(5Z,8Z,11Z,14Z)-OH(18R)/24:0); PC(20:4(5Z,8Z,11Z,14Z)-OH(18R)/24:1(15Z)); PC(20:4(5Z,8Z,11Z,14Z)-OH(18R)/2:0); PC(20:4(5Z,8Z,11Z,14Z)-OH(18R)/DiMe(11,3)); PC(20:4(5Z,8Z,11Z,14Z)-OH(18R)/DiMe(11,5)); PC(20:4(5Z,8Z,11Z,14Z)-OH(18R)/DiMe(13,5)); PC(20:4(5Z,8Z,11Z,14Z)-OH(18R)/DiMe(9,3)); PC(20:4(5Z,8Z,11Z,14Z)-OH(18R)/DiMe(9,5)); PC(20:4(5Z,8Z,11Z,14Z)-OH(18R)/P-16:0); PC(20:4(5Z,8Z,11Z,14Z)-OH(18R)/P-18:0); PC(20:4(5Z,8Z,11Z,14Z)-OH(18R)/P-18:1(11Z)); PC(20:4(5Z,8Z,11Z,14Z)-OH(18R)/P-18:1(9Z)); PC(20:4(5Z,8Z,11Z,14Z)-OH(19S)/14:0); PC(20:4(5Z,8Z,11Z,14Z)-OH(19S)/14:1(9Z)); PC(20:4(5Z,8Z,11Z,14Z)-OH(19S)/15:0); PC(20:4(5Z,8Z,11Z,14Z)-OH(19S)/16:0); PC(20:4(5Z,8Z,11Z,14Z)-OH(19S)/16:1(9Z)); PC(20:4(5Z,8Z,11Z,14Z)-OH(19S)/17:0); PC(20:4(5Z,8Z,11Z,14Z)-OH(19S)/18:0); PC(20:4(5Z,8Z,11Z,14Z)-OH(19S)/18:1(11Z)); PC(20:4(5Z,8Z,11Z,14Z)-OH(19S)/18:1(9Z)); PC(20:4(5Z,8Z,11Z,14Z)-OH(19S)/18:2(9Z,12Z)); PC(20:4(5Z,8Z,11Z,14Z)-OH(19S)/18:3(6Z,9Z,12Z)); PC(20:4(5Z,8Z,11Z,14Z)-OH(19S)/18:3(9Z,12Z,15Z)); PC(20:4(5Z,8Z,11Z,14Z)-OH(19S)/18:4(6Z,9Z,12Z,15Z)); PC(20:4(5Z,8Z,11Z,14Z)-OH(19S)/20:0); PC(20:4(5Z,8Z,11Z,14Z)-OH(19S)/20:1(11Z)); PC(20:4(5Z,8Z,11Z,14Z)-OH(19S)/20:2(11Z,14Z)); PC(20:4(5Z,8Z,11Z,14Z)-OH(19S)/20:3(5Z,8Z,11Z)); PC(20:4(5Z,8Z,11Z,14Z)-OH(19S)/20:3(8Z,11Z,14Z)); PC(20:4(5Z,8Z,11Z,14Z)-OH(19S)/20:4(5Z,8Z,11Z,14Z)); PC(20:4(5Z,8Z,11Z,14Z)-OH(19S)/20:4(8Z,11Z,14Z,17Z)); PC(20:4(5Z,8Z,11Z,14Z)-OH(19S)/20:5(5Z,8Z,11Z,14Z,17Z)); PC(20:4(5Z,8Z,11Z,14Z)-OH(19S)/22:0); PC(20:4(5Z,8Z,11Z,14Z)-OH(19S)/22:1(13Z)); PC(20:4(5Z,8Z,11Z,14Z)-OH(19S)/22:2(13Z,16Z)); PC(20:4(5Z,8Z,11Z,14Z)-OH(19S)/22:3(10Z,13Z,16Z)); PC(20:4(5Z,8Z,11Z,14Z)-OH(19S)/22:4(7Z,10Z,13Z,16Z)); PC(20:4(5Z,8Z,11Z,14Z)-OH(19S)/22:5(4Z,7Z,10Z,13Z,16Z)); PC(20:4(5Z,8Z,11Z,14Z)-OH(19S)/22:5(7Z,10Z,13Z,16Z,19Z)); PC(20:4(5Z,8Z,11Z,14Z)-OH(19S)/22:6(4Z,7Z,10Z,13Z,16Z,19Z)); PC(20:4(5Z,8Z,11Z,14Z)-OH(19S)/24:0); PC(20:4(5Z,8Z,11Z,14Z)-OH(19S)/24:1(15Z)); PC(20:4(5Z,8Z,11Z,14Z)-OH(19S)/2:0); PC(20:4(5Z,8Z,11Z,14Z)-OH(19S)/DiMe(11,3)); PC(20:4(5Z,8Z,11Z,14Z)-OH(19S)/DiMe(11,5)); PC(20:4(5Z,8Z,11Z,14Z)-OH(19S)/DiMe(13,5)); PC(20:4(5Z,8Z,11Z,14Z)-OH(19S)/DiMe(9,3)); PC(20:4(5Z,8Z,11Z,14Z)-OH(19S)/DiMe(9,5)); PC(20:4(5Z,8Z,11Z,14Z)-OH(19S)/P-16:0); PC(20:4(5Z,8Z,11Z,14Z)-OH(19S)/P-18:0); PC(20:4(5Z,8Z,11Z,14Z)-OH(19S)/P-18:1(11Z)); PC(20:4(5Z,8Z,11Z,14Z)-OH(19S)/P-18:1(9Z)); PC(20:4(5Z,8Z,11Z,14Z)-OH(20)/14:0); PC(20:4(5Z,8Z,11Z,14Z)-OH(20)/14:1(9Z)); PC(20:4(5Z,8Z,11Z,14Z)-OH(20)/15:0); PC(20:4(5Z,8Z,11Z,14Z)-OH(20)/16:0); PC(20:4(5Z,8Z,11Z,14Z)-OH(20)/16:1(9Z)); PC(20:4(5Z,8Z,11Z,14Z)-OH(20)/17:0); PC(20:4(5Z,8Z,11Z,14Z)-OH(20)/18:0); PC(20:4(5Z,8Z,11Z,14Z)-OH(20)/18:1(11Z)); PC(20:4(5Z,8Z,11Z,14Z)-OH(20)/18:1(9Z)); PC(20:4(5Z,8Z,11Z,14Z)-OH(20)/18:2(9Z,12Z)); PC(20:4(5Z,8Z,11Z,14Z)-OH(20)/18:3(6Z,9Z,12Z)); PC(20:4(5Z,8Z,11Z,14Z)-OH(20)/18:3(9Z,12Z,15Z)); PC(20:4(5Z,8Z,11Z,14Z)-OH(20)/18:4(6Z,9Z,12Z,15Z)); PC(20:4(5Z,8Z,11Z,14Z)-OH(20)/20:0); PC(20:4(5Z,8Z,11Z,14Z)-OH(20)/20:1(11Z)); PC(20:4(5Z,8Z,11Z,14Z)-OH(20)/20:2(11Z,14Z)); PC(20:4(5Z,8Z,11Z,14Z)-OH(20)/20:3(5Z,8Z,11Z)); PC(20:4(5Z,8Z,11Z,14Z)-OH(20)/20:3(8Z,11Z,14Z)); PC(20:4(5Z,8Z,11Z,14Z)-OH(20)/20:4(5Z,8Z,11Z,14Z)); PC(20:4(5Z,8Z,11Z,14Z)-OH(20)/20:4(8Z,11Z,14Z,17Z)); PC(20:4(5Z,8Z,11Z,14Z)-OH(20)/20:5(5Z,8Z,11Z,14Z,17Z)); PC(20:4(5Z,8Z,11Z,14Z)-OH(20)/22:0); PC(20:4(5Z,8Z,11Z,14Z)-OH(20)/22:1(13Z)); PC(20:4(5Z,8Z,11Z,14Z)-OH(20)/22:2(13Z,16Z)); PC(20:4(5Z,8Z,11Z,14Z)-OH(20)/22:3(10Z,13Z,16Z)); PC(20:4(5Z,8Z,11Z,14Z)-OH(20)/22:4(7Z,10Z,13Z,16Z)); PC(20:4(5Z,8Z,11Z,14Z)-OH(20)/22:5(4Z,7Z,10Z,13Z,16Z)); PC(20:4(5Z,8Z,11Z,14Z)-OH(20)/22:5(7Z,10Z,13Z,16Z,19Z)); PC(20:4(5Z,8Z,11Z,14Z)-OH(20)/22:6(4Z,7Z,10Z,13Z,16Z,19Z)); PC(20:4(5Z,8Z,11Z,14Z)-OH(20)/24:0); PC(20:4(5Z,8Z,11Z,14Z)-OH(20)/24:1(15Z)); PC(20:4(5Z,8Z,11Z,14Z)-OH(20)/2:0); PC(20:4(5Z,8Z,11Z,14Z)-OH(20)/DiMe(11,3)); PC(20:4(5Z,8Z,11Z,14Z)-OH(20)/DiMe(11,5)); PC(20:4(5Z,8Z,11Z,14Z)-OH(20)/DiMe(13,5)); PC(20:4(5Z,8Z,11Z,14Z)-OH(20)/DiMe(9,3)); PC(20:4(5Z,8Z,11Z,14Z)-OH(20)/DiMe(9,5)); PC(20:4(5Z,8Z,11Z,14Z)-OH(20)/P-16:0); PC(20:4(5Z,8Z,11Z,14Z)-OH(20)/P-18:0); PC(20:4(5Z,8Z,11Z,14Z)-OH(20)/P-18:1(11Z)); PC(20:4(5Z,8Z,11Z,14Z)-OH(20)/P-18:1(9Z)); PC(20:4(5Z,8Z,11Z,14Z)/18:1(12Z)-2OH(9,10)); PC(20:4(5Z,8Z,11Z,14Z)/18:1(12Z)-O(9S,10R)); PC(20:4(5Z,8Z,11Z,14Z)/18:1(9Z)-O(12,13)); PC(20:4(5Z,8Z,11Z,14Z)/18:2(10E,12Z)+=O(9)); PC(20:4(5Z,8Z,11Z,14Z)/18:2(9Z,11E)+=O(13)); PC(20:4(5Z,8Z,11Z,14Z)/18:3(10,12,15)-OH(9)); PC(20:4(5Z,8Z,11Z,14Z)/18:3(9,11,15)-OH(13)); PC(20:4(5Z,8Z,11Z,14Z)/20:3(5Z,11Z,14Z)-O(8,9)); PC(20:4(5Z,8Z,11Z,14Z)/20:3(5Z,8Z,11Z)-O(14R,15S)); PC(20:4(5Z,8Z,11Z,14Z)/20:3(5Z,8Z,14Z)-O(11S,12R)); PC(20:4(5Z,8Z,11Z,14Z)/20:3(6,8,11)-OH(5)); PC(20:4(5Z,8Z,11Z,14Z)/20:3(8Z,11Z,14Z)-2OH(5,6)); PC(20:4(5Z,8Z,11Z,14Z)/20:3(8Z,11Z,14Z)-O(5,6)); PC(20:4(5Z,8Z,11Z,14Z)/20:4(5E,8Z,12Z,14Z)-OH(11R)); PC(20:4(5Z,8Z,11Z,14Z)/20:4(5Z,7E,11Z,14Z)-OH(9)); PC(20:4(5Z,8Z,11Z,14Z)/20:4(5Z,8Z,10E,14Z)-OH(12S)); PC(20:4(5Z,8Z,11Z,14Z)/20:4(5Z,8Z,11Z,13E)+=O(15)); PC(20:4(5Z,8Z,11Z,14Z)/20:4(5Z,8Z,11Z,13E)-OH(15S)); PC(20:4(5Z,8Z,11Z,14Z)/20:4(5Z,8Z,11Z,14Z)-OH(16R)); PC(20:4(5Z,8Z,11Z,14Z)/20:4(5Z,8Z,11Z,14Z)-OH(17)); PC(20:4(5Z,8Z,11Z,14Z)/20:4(5Z,8Z,11Z,14Z)-OH(18R)); PC(20:4(5Z,8Z,11Z,14Z)/20:4(5Z,8Z,11Z,14Z)-OH(19S)); PC(20:4(5Z,8Z,11Z,14Z)/20:4(5Z,8Z,11Z,14Z)-OH(20))